One subsystem of iIS312_Amastigote_20260219_4274 (ranaabarghout/kinGEMs), a genome-scale metabolic model of an organism or community that the file does not name: 3 reactions and 4 genes.
The model file names no subsystems; reactions are grouped by the subsystem or pathway that their identifiers have in BiGG, VMH, KEGG or MetaCyc, so a group may be only a fragment of its pathway.

- 2-Methyl-3-acetoacetyl-CoA + CoA -> Acetyl-CoA + Propanoyl-CoA in the mitochondria. Acetyl-CoA C-acyltransferase (EC 2.3.1.9, 2.3.1.16), encoded by TCDM_04889 or TCDM_08701.
- FAD + Isovaleryl-CoA -> 3-Methylbut-2-enoyl-CoA + FADH2 in the mitochondria. Isovaleryl-coa dehydrogenase (EC 1.3.99.10, 1.3.8.7, 1.3.8.4), encoded by TCDM_08009.
- 3-Methylbut-2-enoyl-CoA + ATP C10H12N5O13P3 + Bicarbonate -> 3-Methylglutaconyl-CoA + ADP C10H12N5O10P2 + H+ + Phosphate in the mitochondria. Methylcrotonoyl-CoA carboxylase, mitochondrial (EC 6.4.1.4), encoded by TCDM_00642.

Subsystem: Valine, leucine, and isoleucine metabolism